A KEGG organism pathway
Organism: Saccharothrix hoggarensis (Prokaryotes > Bacteria > Actinomycetota > Saccharothrix)
Genes are placed on KEGG's reference pathway by orthology. The organism may not use every step.
Only part of this genome's gene assignments is listed here.

Reactions
* Pyruvate <=> (S)-2-Acetolactate. (S)-2-Acetolactate + CO2 <=> 2 Pyruvate (R00226, EC 2.2.1.6). Catalysed by acetolactate synthase I/III small subunit: ilvN (ACRAKH_28420).
* 2-Oxobutanoate <=> (S)-2-Aceto-2-hydroxybutanoate. Pyruvate + 2-Oxobutanoate <=> (S)-2-Aceto-2-hydroxybutanoate + CO2 (R08648, EC 2.2.1.6). Catalysed by acetolactate synthase I/III small subunit: ilvN.
* Phosphoribosyl-AMP <=> 5-(5-Phospho-D-ribosylaminoformimino)-1-(5-phosphoribosyl)-imidazole-4-carboxamide. Phosphoribosyl-AMP + H2O <=> 5-(5-Phospho-D-ribosylaminoformimino)-1-(5-phosphoribosyl)-imidazole-4-carboxamide (R04037, EC 3.5.4.19). Catalysed by phosphoribosyl-AMP cyclohydrolase: hisI (ACRAKH_26710).
* L-Histidinol <=> L-Histidinal. L-Histidinol + NAD+ <=> L-Histidinal + NADH + H+ (R03012, EC 1.1.1.23). Catalysed by histidinol dehydrogenase: hisD (ACRAKH_26795).
* L-Histidinal <=> L-Histidine. L-Histidinal + H2O + NAD+ <=> L-Histidine + NADH + H+ (R01163, EC 1.1.1.23). Catalysed by histidinol dehydrogenase: hisD.
* L-Glutamate <=> L-Glutamyl-tRNA(Glu). tRNA(Glu) + L-Glutamate + ATP <=> L-Glutamyl-tRNA(Glu) + Diphosphate + AMP (R05578, EC 6.1.1.17). Catalysed by glutamyl-tRNA synthetase: gltX (ACRAKH_28340).
* Glyoxylate + L-Glutamate <=> 2-Oxoglutarate + Glycine. Glycine + 2-Oxoglutarate <=> Glyoxylate + L-Glutamate (R00372, EC 2.6.1.-). Catalysed by 2-aminoadipate transaminase: ACRAKH_25610.
* Glycine <=> Ammonia. Glycine + Tetrahydrofolate + NAD+ <=> 5,10-Methylenetetrahydrofolate + Ammonia + CO2 + NADH + H+ (R01221, EC 1.4.1.27). Catalysed by dihydrolipoyl dehydrogenase: lpdA (ACRAKH_07630), lpdA (ACRAKH_29310).
* 2-C-Methyl-D-erythritol 2,4-cyclodiphosphate <=> 1-Hydroxy-2-methyl-2-butenyl 4-diphosphate. 2-C-Methyl-D-erythritol 2,4-cyclodiphosphate + 2 Reduced ferredoxin <=> 1-Hydroxy-2-methyl-2-butenyl 4-diphosphate + H2O + 2 Oxidized ferredoxin (R08689, EC 1.17.7.1). Catalysed by (E)-4-hydroxy-3-methylbut-2-enyl-diphosphate synthase: ispG (ACRAKH_27740).
* 2-C-Methyl-D-erythritol 2,4-cyclodiphosphate <=> 1-Hydroxy-2-methyl-2-butenyl 4-diphosphate. 1-Hydroxy-2-methyl-2-butenyl 4-diphosphate + H2O + Oxidized flavodoxin <=> 2-C-Methyl-D-erythritol 2,4-cyclodiphosphate + Reduced flavodoxin (R10859, EC 1.17.7.3). Catalysed by (E)-4-hydroxy-3-methylbut-2-enyl-diphosphate synthase: ispG.
* L-Methionine <=> S-Adenosyl-L-methionine. Orthophosphate + Diphosphate + S-Adenosyl-L-methionine <=> ATP + L-Methionine + H2O (R00177, EC 2.5.1.6). Catalysed by S-adenosylmethionine synthetase: metK (ACRAKH_24025).
* 2-Dehydro-3-deoxy-D-arabino-heptonate 7-phosphate <=> 3-Dehydroquinate. 2-Dehydro-3-deoxy-D-arabino-heptonate 7-phosphate <=> 3-Dehydroquinate + Orthophosphate (R03083, EC 4.2.3.4). Catalysed by 3-dehydroquinate synthase: aroB (ACRAKH_24120).
* L-Glutamine <=> Carbamoyl phosphate. 2 ATP + L-Glutamine + HCO3- + H2O <=> 2 ADP + Orthophosphate + L-Glutamate + Carbamoyl phosphate (R00575, EC 6.3.5.5). Catalysed by carbamoyl-phosphate synthase large subunit: carB (ACRAKH_24055).
* dTDP-glucose <=> dTDP-4-oxo-6-deoxy-D-glucose. dTDP-glucose <=> dTDP-4-oxo-6-deoxy-D-glucose + H2O (R06513, EC 4.2.1.46). Catalysed by dTDP-glucose 4,6-dehydratase: rfbB (ACRAKH_30630).
* alpha-Isopropylmalate <=> 2-Isopropylmaleate. alpha-Isopropylmalate <=> 2-Isopropylmaleate + H2O (R03968, EC 4.2.1.33). Catalysed by 3-isopropylmalate/(R)-2-methylmalate dehydratase small subunit: leuD (ACRAKH_28310).
* (2R,3S)-3-Isopropylmalate <=> 2-Isopropylmaleate. (2R,3S)-3-Isopropylmalate <=> 2-Isopropylmaleate + H2O (R04001, EC 4.2.1.33). Catalysed by 3-isopropylmalate/(R)-2-methylmalate dehydratase small subunit: leuD.
* Ultra-long-chain mono-unsaturated trans-2-enoyl-[acyl-carrier protein] <=> Ultra-long-chain mono-unsaturated acyl-[acyl-carrier protein]. Ultra-long-chain mono-unsaturated acyl-[acyl-carrier protein] + NAD+ <=> Ultra-long-chain mono-unsaturated trans-2-enoyl-[acyl-carrier protein] + NADH + H+ (R13269, EC 1.3.1.118). Catalysed by meromycolic acid enoyl-[acyl-carrier protein] reductase: fabI (ACRAKH_14730).
* Ultra-long-chain di-unsaturated trans-2-enoyl-[acyl-carrier protein] <=> Ultra-long-chain di-unsaturated acyl-[acyl-carrier protein]. Ultra-long-chain di-unsaturated acyl-[acyl-carrier protein] + NAD+ <=> Ultra-long-chain di-unsaturated trans-2-enoyl-[acyl-carrier protein] + NADH + H+ (R13273, EC 1.3.1.118). Catalysed by meromycolic acid enoyl-[acyl-carrier protein] reductase: fabI.
* Acetate <=> Acetyl-CoA. ATP + Acetate + CoA <=> AMP + Diphosphate + Acetyl-CoA (R00235, EC 6.2.1.1). Catalysed by acetyl-CoA synthetase: acs (ACRAKH_01580).
* Pyruvate <=> Phosphoenolpyruvate. ATP + Pyruvate <=> ADP + Phosphoenolpyruvate (R00200, EC 2.7.1.40). Catalysed by pyruvate kinase: pyk (ACRAKH_26610).
* Pyruvate <=> Acetyl-CoA. Pyruvate + CoA + NAD+ <=> Acetyl-CoA + CO2 + NADH + H+ (R00209, EC 1.2.1.104). Catalysed by pyruvate dehydrogenase E1 component: aceE (ACRAKH_07505); dihydrolipoyl dehydrogenase: lpdA.
* Sinapyl alcohol <=> Syringyl lignin (R03919, EC 1.11.1.21). Catalysed by catalase-peroxidase: katG (ACRAKH_10070).
* Coniferyl alcohol <=> Guaiacyl lignin (R02596, EC 1.11.1.21). Catalysed by catalase-peroxidase: katG.
* 4-Coumaryl alcohol <=> p-Hydroxyphenyl lignin (R04007, EC 1.11.1.21). Catalysed by catalase-peroxidase: katG.
* 2-Oxoglutarate <=> Succinyl-CoA. 2-Oxoglutarate + CoA + NAD+ <=> Succinyl-CoA + CO2 + NADH + H+ (R08549, EC 1.2.1.105). Catalysed by dihydrolipoyl dehydrogenase: lpdA.
* L-Glutamate <=> 2-Oxoglutarate. 2 L-Glutamate + NADP+ <=> L-Glutamine + 2-Oxoglutarate + NADPH + H+ (R00114, EC 1.4.1.13). Catalysed by glutamate synthase (NADPH) large chain: gltB (ACRAKH_15345), gltB (ACRAKH_26645).
* N-Acetyl-L-glutamate <=> N-Acetyl-L-glutamate 5-phosphate. ATP + N-Acetyl-L-glutamate <=> ADP + N-Acetyl-L-glutamate 5-phosphate (R02649, EC 2.7.2.8). Catalysed by acetylglutamate kinase: argB (ACRAKH_25400).
* L-Serine <=> O-Phospho-L-serine. O-Phospho-L-serine + H2O <=> L-Serine + Orthophosphate (R00582, EC 3.1.3.3). Catalysed by phosphoserine phosphatase: serB (ACRAKH_05590).
* L-Serine <=> L-Cysteine. L-Serine + Hydrogen sulfide <=> L-Cysteine + H2O (R00891, EC 4.2.1.22). Catalysed by cystathionine beta-synthase: ACRAKH_03810.
* L-Serine <=> L-Cystathionine. L-Serine + L-Homocysteine <=> L-Cystathionine + H2O (R01290, EC 4.2.1.22). Catalysed by cystathionine beta-synthase: ACRAKH_03810.
* Ammonia <=> L-Glutamine. L-Glutamine + H2O <=> L-Glutamate + Ammonia (R00256, EC 3.5.1.2, 6.3.5.5). Catalysed by carbamoyl-phosphate synthase large subunit: carB; phosphoribosylformylglycinamidine synthase subunit PurQ / glutaminase: purQ (ACRAKH_33600).
* ATP + Glycerol <=> ADP + sn-Glycerol 3-phosphate (R00847, EC 2.7.1.30). Catalysed by glycerol kinase: glpK (ACRAKH_30870).
* ADP <=> ATP. ATP + NDP <=> ADP + Nucleoside triphosphate (R00331, EC 2.7.4.6). Catalysed by nucleoside-diphosphate kinase: ndk (ACRAKH_06710).
* N-Acetyl-L-glutamate 5-semialdehyde <=> N-Acetyl-L-glutamate 5-phosphate. N-Acetyl-L-glutamate 5-semialdehyde + Orthophosphate + NADP+ <=> N-Acetyl-L-glutamate 5-phosphate + NADPH + H+ (R03443, EC 1.2.1.38). Catalysed by N-acetyl-gamma-glutamyl-phosphate reductase: argC (ACRAKH_25410).
* D-Glyceraldehyde 3-phosphate <=> Glycerone phosphate (R01015, EC 5.3.1.1). Catalysed by triosephosphate isomerase (TIM): tpiA (ACRAKH_23870).
* D-Glyceraldehyde 3-phosphate <=> 3-Phospho-D-glyceroyl phosphate. D-Glyceraldehyde 3-phosphate + Orthophosphate + NAD+ <=> 3-Phospho-D-glyceroyl phosphate + NADH + H+ (R01061, EC 1.2.1.12). Catalysed by glyceraldehyde 3-phosphate dehydrogenase (phosphorylating): gap (ACRAKH_23880).
* D-Fructose 6-phosphate <=> D-Fructose 1,6-bisphosphate. D-Fructose 1,6-bisphosphate + H2O <=> D-Fructose 6-phosphate + Orthophosphate (R00762, EC 3.1.3.11). Catalysed by fructose-1,6-bisphosphatase II: glpX (ACRAKH_03970).
* L-2-Aminoadipate <=> 2-Oxoadipate. L-2-Aminoadipate + 2-Oxoglutarate <=> 2-Oxoadipate + L-Glutamate (R01939, EC 2.6.1.39). Catalysed by 2-aminoadipate transaminase: ACRAKH_25610.
* 2-Oxoadipate <=> Glutaryl-CoA. 2-Oxoadipate + CoA + NAD+ <=> Glutaryl-CoA + CO2 + NADH + H+ (R01933, EC 1.2.1.-). Catalysed by dihydrolipoyl dehydrogenase: lpdA.
* Isocitrate <=> Oxalosuccinate. Isocitrate + NADP+ <=> Oxalosuccinate + NADPH + H+ (R01899, EC 1.1.1.42). Catalysed by isocitrate dehydrogenase: ACRAKH_31305.
* Oxalosuccinate <=> 2-Oxoglutarate. Oxalosuccinate <=> 2-Oxoglutarate + CO2 (R00268, EC 1.1.1.42). Catalysed by isocitrate dehydrogenase: ACRAKH_31305.
* beta-D-Glucose 6-phosphate <=> D-Glucono-1,5-lactone 6-phosphate. beta-D-Glucose 6-phosphate + NADP+ <=> D-Glucono-1,5-lactone 6-phosphate + NADPH + H+ (R02736, EC 1.1.1.363, 1.1.1.49). Catalysed by glucose-6-phosphate 1-dehydrogenase: zwf (ACRAKH_23825).
* 6-Phospho-D-gluconate <=> D-Ribulose 5-phosphate. 6-Phospho-D-gluconate + NADP+ <=> D-Ribulose 5-phosphate + CO2 + NADPH + H+ (R01528, EC 1.1.1.44). Catalysed by 6-phosphogluconate dehydrogenase: gnd (ACRAKH_00015).
* 6-Phospho-D-gluconate <=> D-Ribulose 5-phosphate. 6-Phospho-D-gluconate + NAD+ <=> D-Ribulose 5-phosphate + CO2 + NADH + H+ (R10221, EC 1.1.1.343). Catalysed by 6-phosphogluconate dehydrogenase: gnd.
* beta-D-Glucose 6-phosphate <=> D-Glucono-1,5-lactone 6-phosphate. beta-D-Glucose 6-phosphate + NAD+ <=> D-Glucono-1,5-lactone 6-phosphate + NADH + H+ (R10907, EC 1.1.1.363). Catalysed by glucose-6-phosphate 1-dehydrogenase: zwf.
* Succinate <=> Succinyl-CoA. ATP + Succinate + CoA <=> ADP + Orthophosphate + Succinyl-CoA (R00405, EC 6.2.1.5). Catalysed by succinyl-CoA synthetase alpha subunit: sucD (ACRAKH_31525); succinyl-CoA synthetase beta subunit: sucC (ACRAKH_31530).
* Xanthosine 5'-phosphate <=> Xanthine. Xanthosine 5'-phosphate + Diphosphate <=> Xanthine + 5-Phospho-alpha-D-ribose 1-diphosphate (R02142, EC 2.4.2.8). Catalysed by hypoxanthine phosphoribosyltransferase: hpt (ACRAKH_01785).
* Sulfate <=> Adenylyl sulfate. ATP + Sulfate <=> Diphosphate + Adenylyl sulfate (R00529, EC 2.7.7.4). Catalysed by sulfate adenylyltransferase subunit 2: cysD (ACRAKH_07015), cysD (ACRAKH_20375).
* 5-Phosphoribosylamine <=> 5-Phospho-alpha-D-ribose 1-diphosphate. 5-Phosphoribosylamine + Diphosphate + L-Glutamate <=> L-Glutamine + 5-Phospho-alpha-D-ribose 1-diphosphate + H2O (R01072, EC 2.4.2.14). Catalysed by amidophosphoribosyltransferase: purF (ACRAKH_33485).
* 5'-Phosphoribosyl-N-formylglycinamide <=> 2-(Formamido)-N1-(5'-phosphoribosyl)acetamidine. ATP + 5'-Phosphoribosyl-N-formylglycinamide + L-Glutamine + H2O <=> ADP + Orthophosphate + 2-(Formamido)-N1-(5'-phosphoribosyl)acetamidine + L-Glutamate (R04463, EC 6.3.5.3). Catalysed by phosphoribosylformylglycinamidine synthase subunit PurS: purS (ACRAKH_33605); phosphoribosylformylglycinamidine synthase subunit PurQ / glutaminase: purQ; phosphoribosylformylglycinamidine synthase subunit PurL: purL (ACRAKH_33595).
* 2-(Formamido)-N1-(5'-phosphoribosyl)acetamidine <=> Aminoimidazole ribotide. ATP + 2-(Formamido)-N1-(5'-phosphoribosyl)acetamidine <=> ADP + Orthophosphate + Aminoimidazole ribotide (R04208, EC 6.3.3.1). Catalysed by phosphoribosylformylglycinamidine cyclo-ligase: purM (ACRAKH_33480).
* 1-(5'-Phosphoribosyl)-5-amino-4-(N-succinocarboxamide)-imidazole <=> 1-(5'-Phosphoribosyl)-5-amino-4-imidazolecarboxamide. 1-(5'-Phosphoribosyl)-5-amino-4-(N-succinocarboxamide)-imidazole <=> Fumarate + 1-(5'-Phosphoribosyl)-5-amino-4-imidazolecarboxamide (R04559, EC 4.3.2.2). Catalysed by adenylosuccinate lyase: purB (ACRAKH_33655).
* Butanoyl-CoA <=> Crotonoyl-CoA. Butanoyl-CoA + NADP+ <=> Crotonoyl-CoA + NADPH + H+ (R09738, EC 1.3.1.86). Catalysed by crotonyl-CoA reductase: ccrA (ACRAKH_29040).
* Links Very-long-chain acyl-[acyl-carrier protein] and Very-long-chain trans-2-enoyl-[acyl-carrier protein]. Very-long-chain acyl-[acyl-carrier protein] + NAD+ <=> Very-long-chain trans-2-enoyl-[acyl-carrier protein] + NADH + H+ (R13265, EC 1.3.1.118). Catalysed by meromycolic acid enoyl-[acyl-carrier protein] reductase: fabI.
* (S)-3-Methyl-2-oxopentanoic acid + Enzyme N6-(lipoyl)lysine <=> [Dihydrolipoyllysine-residue (2-methylpropanoyl)transferase] S-(2-methylbutanoyl)dihydrolipoyllysine + CO2 (R04225, EC 1.2.4.4). Catalysed by 2-oxoisovalerate dehydrogenase E1 component subunit alpha: pdhA (ACRAKH_15400), pdhA (ACRAKH_34230).
* Enzyme N6-(dihydrolipoyl)lysine + NAD+ <=> Enzyme N6-(lipoyl)lysine + NADH + H+ (R07618, EC 1.8.1.4). Catalysed by dihydrolipoyl dehydrogenase: lpdA.
* Long-chain acyl-[acyl-carrier protein] + NAD+ <=> Long-chain trans-2-enoyl-[acyl-carrier protein] + NADH + H+ (R13261, EC 1.3.1.118). Catalysed by meromycolic acid enoyl-[acyl-carrier protein] reductase: fabI.

This pathway is Biosynthesis of secondary metabolites - Saccharothrix hoggarensis.
KEGG pathway shog01110
Class: Pathway map

Modules complete in this genome
* Ornithine-ammonia cycle (M00978)
